KBase model GCF_000511305.1: Alternate Carbon Metabolism
Organism: Rhodococcus pyridinivorans SB3094
5 reactions and 3 genes.
The model file names no subsystems; reactions are grouped by the subsystem or pathway that their identifiers have in BiGG, VMH, KEGG or MetaCyc, so a group may be only a fragment of its pathway.

reaction | equation | compartment | EC | gene rule | PMID
rxn01133_c0: Acetyl-CoA:maltose O-acetyltransferase | Acetyl-CoA + Maltose -> CoA + Acetyl-maltose | cytosol | 2.3.1.79 | Y013_RS21435 | -
rxn08655_c0: Glycolate oxidase | Glycolate + Ubiquinone-8 <-> Glyoxalate + Ubiquinol-8 | cytosol | - | Y013_RS23095 | -
rxn08656_c0: Glycolate oxidase | Glycolate + Menaquinone 8 -> Glyoxalate + Menaquinol 8 | cytosol | - | Y013_RS23095 | -
rxn08657_c0: Glycolate oxidase | Glycolate + 2-Demethylmenaquinone 8 -> Glyoxalate + 2-Demethylmenaquinol 8 | cytosol | - | Y013_RS23095 | -
rxn08129_c0: Amylomaltase (maltohexaose) | Maltose + Maltohexaose <-> D-Glucose + Maltoheptaose | cytosol | 2.4.1.25 | malQ [Y013_RS23475] | -

Genes: Y013_RS21435, Y013_RS23095, malQ